Model Exported from COBRA Toolbox (LucaKristinas/msc-thesis-metabolism-to-ecology): genome-scale metabolic model of an organism or community that the file does not name
File iMS520_red1_context.xml in the GitHub repository LucaKristinas/msc-thesis-metabolism-to-ecology.

The model has 225 reactions, 470 metabolites and 169 genes. Metabolites by compartment: cytosol 417, extracellular 53.

Subsystems (reactions, genes):
- Transport: 64, 74
- Exchange: 54, 0
- Glycolysis/Gluconeogenesis: 12, 14
- Valine, Leucine, Isoleucine Metabolism: 9, 8
- Valine, Leucine, Isoleucine Biosynthesis: 7, 8
- Pyruvate Metabolism: 7, 8
- Tyrosine, Tryptophan, Phenylalanine Biosynthesis: 6, 7
- Citric Acid Cycle: 6, 5
- Galacto-N-biose pathway: 5, 7
- Lacto-N-biose: 5, 7
- Purine Metabolism: 5, 0
- Glycogen Metabolism: 4, 3
- Lysine Biosynthesis: 3, 2
- Pentose and Glucoronate Interconversions: 3, 3
- Reactions with no subsystem: 3, 16
- Methionine Metabolism: 3, 0
- Cysteine Metabolism: 2, 1
- Valine, leucine isoleucine degradationValine, leucine isoleucine biosynthesis: 2, 1
- Anaplerotic Reactions: 2, 2
- Starch sucrose Metabolism: 2, 2
- Nucleotide sugars Metabolism: 2, 1
- Other: 2, 2
- Glycine, Serine Threonine Metabolism: 2, 0
- Purine Pyrimidine Biosynthesis: 2, 0
- Glutamate Metabolism: 2, 0
- Nucleotide Salvage Pathway: 2, 0
- Threonine Lysine Metabolism: 2, 0
- Citrate Acid Cycle: 1, 1
- Glycolysis / Gluconeogenesis: 1, 2
- Starch sucrose MetabolismGalactose Metabolism: 1, 2
- Fructose and Mannose Metabolism: 1, 1
- Fatty Acid Metabolism: 1, 2
- Polyketide sugar unit biosynthesis: 1, 1
- Streptomycin biosynthesis: 1, 1
- Thiamine Metabolism: 1, 1
- Porphyrin and chlorophyll Metabolism: 1, 0
- Folate Metabolism: 1, 1
- Nucleotide Sugar Metabolism: 1, 1
- Oxidative Phosphorylation: 1, 3
- Unassigned: 1, 0
- Glycolysis: 1, 0
- Energy Metabolism: 1, 0
- Alanine aspartate Metabolism: 1, 0
- Alanine Aspartate Metabolism: 1, 0
- Aminoacyl-tRNA Biosynthesis: 1, 0
- Arginine Proline Metabolism: 1, 0
- Arginine proline Metabolism: 1, 0
- Cell Envelope Biosynthesis: 1, 0
- Folate Biosynthesis: 1, 0
- Nicotinate and nicotinamide Metabolism: 1, 0
- Galactose Metabolism: 1, 0
- Aminosugars Metabolism: 1, 0
- Nicotinate nicotinamide Metabolism: 1, 0
- Glycerolipid Metabolism: 1, 0
- Glycerophospholipid Metabolism: 1, 0
- Glycine, serine threonine Metabolism: 1, 0
- Histidine Metabolism: 1, 0
- Membrane Lipid Metabolism: 1, 0
- Nicotinate and Nicotinamide Metabolism: 1, 0
- One Carbon Pool by Folate: 1, 0
- Pantothenate and CoA biosynthesis: 1, 0
- Pentose Phosphate Pathway: 1, 0
- Pentose phosphate pathway: 1, 0
- Pentose phosphate pathwa: 1, 0
- Phosphoketolase Pathway: 1, 0
- Phenylalanine, tyrosine tryptophan biosynthesis: 1, 0
- Phosphoketolase pathway: 1, 0
- Urea cycle Metabolism of amino groups: 1, 0
- Proline, Arginine Metabolism: 1, 0
- Pyrimidine Metabolism: 1, 0
- Terpenoid Biosynthesis: 1, 0
- tRNA Charging: 1, 0
- Tyrosine, Tryptophan, Phenylalanine Metabolism: 1, 0
- Vitamine B6 Metabolism: 1, 0

Biomass reaction Biomass Rxn: 20.0314 ATP + 15.2188 H2O + 0.166976 L-Asparaginyl-tRNA(Asn) + 0.507959 L-Alanyl-tRNA(Ala) + 0.011702 Ammonium + 0.000335 Nicotinamide adenine dinucleotide phosphate - reduced + 0.000112 Nicotinamide adenine dinucleotide phosphate + 4.5e-05 Nicotinamide adenine dinucleotide - reduced + 0.001787 Nicotinamide adenine dinucleotide + 0.222668 L-Prolyl-tRNA(Pro) + 0.000279 Acetyl-CoA + 0.000168 Coenzyme A + 0.295197 L-Arginyl-tRNA(Arg) + 0.048519 L-Cysteinyl-tRNA(Cys) + 0.11693 L-Histidyl-tRNA(His) + 0.17531 L-Lysine-tRNA (Lys) + 9.8e-05 Succinyl-CoA + 0.000223 5,10-Methylenetetrahydrofolate + 0.000223 S-Adenosyl-L-methionine + 0.000223 5,6,7,8-Tetrahydrofolate + 0.000223 5-Methyltetrahydrofolate + 0.062542 L-Tryptophanyl-tRNA(Trp) + 0.000223 chorismate + 0.129147 L-Tyrosyl-tRNA(Tyr) + 0.420675 L-Leucyl-tRNA(Leu) + 0.376184 L-Valyl-tRNA(Val) + 0.259191 L-Isoleucyl-tRNA(Ile) + 0.290882 L-Glutamyl-tRNA(Glu) + 0.278511 L-Threonyl-tRNA(Thr) + 0.37212 Glycyl-tRNA(Gly) + 0.274671 L-Seryl-tRNA(Ser) + 0.311355 L-Aspartyl-tRNA(Asp) + 0.13065 L-Methionyl-tRNA (Met) + 0.167557 L-Phenylalanyl-tRNA(Phe) + 0.173917 L-Glutaminyl-tRNA(Gln) + 0.029901 UTP + 5.5e-05 Undecaprenyl diphosphate + 0.079033 Peptidoglycan subunit (A3_beta) + 2e-06 Biotin + 3.1e-05 Malonyl-CoA + 0.154865 Capsular polysaccharide subunit (Bifidobacteria specific) + 0.040848 CTP + 0.030386 phosphatidylglycerol (BIF-specific) + 0.021788 Compound 15 (BIF-specific glycophospholipid) + 0.047424 cardiolipin (BIF-specific) + 0.014942 Compound 17 (BIF-specific glycophospholipid) + 0.002931 Lipoteichoic acid (Bifido-specific) + 0.000223 Thiamine diphosphate + 0.052715 GTP + 0.000223 Pyridoxal 5'-phosphate + 0.000223 Riboflavin + 0.007021 Fe2+ + 0.000223 Adenosylcobalamin + 0.000223 10-Formyltetrahydrofolate + 0.037396 dCTP + 0.024416 dTTP + 0.024416 dATP + 0.0373963 dGTP + 0.004681 Chloride + 0.00312 Co2+ + 0.007801 magnesium + 0.00312 Mn2+ + 0.007021 Fe3+ + 0.00312 molybdate + 0.175525 potassium + 0.000223 Menaquinone 4 + 0.004681 Calcium + 0.00312 zinc + 0.00312 Cu2+ => 20 ADP + 20 H+ + 19.9961 Phosphate + 0.507959 tRNA(Ala) + 0.27849 Diphosphate + 0.166976 tRNA(Asn) + 0.222668 tRNA(Pro) + 0.295197 tRNA(Arg) + 0.048519 tRNA(Cys) + 0.11693 tRNA(His) + 0.17531 tRNA(Lys) + 0.062542 tRNA(Trp) + 0.129147 tRNA(Tyr) + 0.420675 tRNA(Leu) + 0.376184 tRNA(Val) + 0.259191 tRNA(Ile) + 0.290882 tRNA (Glu) + 0.278511 tRNA(Thr) + 0.37212 tRNA(Gly) + 0.274671 tRNA(Ser) + 0.311355 tRNA(Asp) + 0.13065 tRNA(Met) + 0.167557 tRNA(Phe) + 0.173917 tRNA(Gln)